2702.465 (emmamglass/bacterialvaginosis_interactions): Fructose and mannose metabolism
Organism: Gardnerella vaginalis
5 reactions and 5 genes.
The model file names no subsystems; reactions are grouped by the subsystem or pathway that their identifiers have in BiGG, VMH, KEGG or MetaCyc, so a group may be only a fragment of its pathway.
Identifiers like ful:C4N20_04100 are KEGG genes, often of other species, which seem to stand in for this genome's matching genes.

1. Mannose-1-Phosphate Guanylyltransferase (rxn33633_c), EC 2.7.7.13
   D-Mannose1-phosphate + GTP => GDP-mannose + PPi  (cytosol)
   Genes: ful:C4N20_04100

2. D-Mannose 6-phosphate 1,6-phosphomutase (rxn32754_c), EC 5.4.2.8
   D-Mannose1-phosphate <=> D-mannose-6-phosphate  (cytosol)
   Genes: actz:CWT12_07370

3. Protein-N(pai)-phosphohistidine:sugar N(pai)-phosphotransferase (rxn15351_c), EC 2.7.1.69
   beta-D-Mannose + Protein N-pros-phosphohistidine <=> Protein histidine + D-mannose-6-phosphate  (cytosol)
   Genes: lpq:AF91_15385

4. ATP:D-fructose 6-phosphotransferase (rxn32658_c), EC 2.7.1.1, 2.7.1.4
   ATP + D-Fructose <=> ADP + H+ + 6-O-phosphonato-beta-D-fructofuranose  (cytosol)
   Genes: gvh:HMPREF9231_0350

5. D-Fructose 1-phosphate D-glyceraldehyde-3-phosphate-lyase (rxn38459_c), EC 4.1.2.13
   D-fructose-1-phosphate <=> D-Glyceraldehyde + Glycerone-phosphate  (cytosol)
   Genes: gva:HMPREF0424_0114

Genes: ful:C4N20_04100, actz:CWT12_07370, gvh:HMPREF9231_0350, lpq:AF91_15385, gva:HMPREF0424_0114